One subsystem of AAA024D14Balanced (celawson87/reverseEcology), a genome-scale metabolic model of an organism or community that the file does not name: 4 reactions and 3 genes.

1. 2-succinyl-5-enolpyruvyl-6-hydroxy-3-cyclohexene-1-carboxylate, EC 2.2.1.9
   H+ + 2-Oxoglutarate + Isochorismate => CO2 + 2-Succinyl-5-enolpyruvyl-6-hydroxy-3-cyclohexene-1-carboxylate  (cytoplasm)
   Genes: kb|g.236155.CDS.421

2. O-Succinylbenzoate:CoA ligase (AMP-forming), EC 6.2.1.26
   ATP + CoA + H+ + Succinylbenzoate => PPi + AMP + Succinylbenzoyl-CoA  (cytoplasm)
   Genes: kb|g.236155.CDS.424

3. rxn05024, EC 4.1.3.36
   H+ + Succinylbenzoyl-CoA => H2O + 1,4-Dihydroxy-2-naphthoyl-CoA  (cytoplasm)
   Genes: kb|g.236155.CDS.423

4. O-Succinylbenzoyl-CoA 1,4-dihydroxy-2-naphthoate-lyase, EC 4.1.3.36
   Succinylbenzoyl-CoA => CoA + 1-4-Dihydroxy-2-naphthoate  (cytoplasm)
   Genes: kb|g.236155.CDS.423

Subsystem: Menaquinone and Phylloquinone Biosynthesis